Lactobacillus casei strain Lc1542 (Tjmoutinho/Lactobacillus): Riboflavin metabolism
Organism: Lacticaseibacillus casei
3 reactions and 2 genes.
The model file names no subsystems; reactions are grouped by the subsystem or pathway that their identifiers have in BiGG, VMH, KEGG or MetaCyc, so a group may be only a fragment of its pathway.

reaction | equation | compartment | EC | gene rule | PMID
ATP:riboflavin 5'-phosphotransferase | ATP + Riboflavin <=> ADP + FMN + H+ | cytosol | 2.7.1.26 | 1582__SBML_DOT0SBML_DOT__peg_._1274 and 1582__SBML_DOT0SBML_DOT__peg_._1274 | -
ATP:FMN adenylyltransferase | ATP + FMN => PPi + FAD | cytosol | 2.7.7.2 | 1582__SBML_DOT0SBML_DOT__peg_._1274 and 1582__SBML_DOT0SBML_DOT__peg_._1274 | -
2,5-Diamino-6-hydroxy-4-(5-phosphoribosylamino)-pyrimidine 2-aminohydrolase | H2O + H+ + 2,5-Diamino-6-(5'-phosphoribosylamino)-4-pyrimidineone => NH3 + 5-Amino-6--5-phosphoribosylaminouracil | cytosol | 3.5.4.26 | 1582__SBML_DOT0SBML_DOT__peg_._1519 | -